Azoarcus_sp._EbN1_SEED_model (yw595/SEED): Valine degradation
Organism: Aromatoleum aromaticum EbN1
5 reactions and 19 genes.

1. 3-Hydroxy-2-methylpropanoate:NAD+ oxidoreductase (rxn01480), EC 1.1.1.31
   NAD + 3-Hydroxyisobutyrate <-> NADH + H+ + 3-Oxo-2-methylpropanoate  (cytosol)
   Genes: (peg.1070) or (peg.1767) or (peg.1770) or (peg.3205) or (peg.4594)

2. (S)-3-Hydroxyisobutyryl-CoA hydro-lyase (rxn02949), EC 4.2.1.17
   H2O + Methacrylyl-CoA <-> (S)-3-Hydroxyisobutyryl-CoA  (cytosol)
   Genes: (peg.1019 and peg.1020) or (peg.1601) or (peg.1765 and peg.1767) or (peg.1770) or (peg.2100) or (peg.3012) or (peg.3027) or (peg.3204 and peg.3205) or (peg.337) or (peg.3739) or (peg.4567)

3. 2-methylpropanoyl-CoA:enzyme N6-(dihydrolipoyl)lysine (rxn01925), EC 2.3.1.168
   Dihydrolipoamide + Isobutyryl-CoA <-> CoA + S-(2-Methylpropionyl)-dihydrolipoamide  (cytosol)
   Genes: peg.1484

4. rxn07431, EC 1.2.4.4
   Lipoamide + 2-Methyl-1-hydroxypropyl-TPP <-> TPP + S-(2-Methylpropionyl)-dihydrolipoamide  (cytosol)
   Genes: peg.1482 and peg.1483

5. rxn07430, EC 1.2.4.4
   TPP + H+ + 3-Methyl-2-oxobutanoate -> CO2 + 2-Methyl-1-hydroxypropyl-TPP  (cytosol)
   Genes: peg.1482 and peg.1483